Folate biosynthesis in Cutibacterium acnes SK137
Subsystem of 553199.9 (emmamglass/Bacterial_Pathogens_GENRE_Database), a genome-scale metabolic model of Cutibacterium acnes SK137. It holds 15 reactions and 15 genes.
The model file names no subsystems; reactions are grouped by the subsystem or pathway that their identifiers have in BiGG, VMH, KEGG or MetaCyc, so a group may be only a fragment of its pathway.
Gene identifiers with a prefix, such as rsa:RSal33209_1025, appear to be sequence matches in KEGG and can belong to other species.

1. Aminodeoxychorismate Synthase (rxn20499_c), EC 2.6.1.85
   L-Glutamine + Chorismate ⇌ L-Glutamate + ADC  (cytosol)
   Genes: rsa:RSal33209_1025 or pac:PPA1976 or rha:RHA1_ro06665

2. Folylpolyglutamate synthase (rxn30129_c), EC 6.3.2.17
   ATP + L-Glutamate + Tetrahydrofolate ⇌ THF-L-glutamate + ADP + Phosphate + H+  (cytosol)
   Genes: pak:HMPREF0675_3886

3. Tetrahydrofolyl-[Glu](n):L-glutamate gamma-ligase (ADP-forming) (rxn15454_c), EC 6.3.2.17
   ATP + L-Glutamate ⇌ ADP + Phosphate + THF-L-glutamate  (cytosol)
   Genes: pak:HMPREF0675_3886

4. 7,8-dihydrofolate synthetase (rxn19488_c), EC 6.3.2.12, 6.3.2.17
   ATP + L-Glutamate + Dihydropteroate → Dihydrofolate + ADP + Phosphate + H+  (cytosol)
   Genes: pak:HMPREF0675_3886

5. Aminodeoxychorismate Lyase (rxn19071_c), EC 4.1.3.38
   ADC → Pyruvate + H+ + ABEE  (cytosol)
   Genes: pak:HMPREF0675_5336

6. (2-amino-4-hydroxy-7,8-dihydropteridin-6-yl)methyl-diphosphate:4-aminobenzoate 2-amino-4-hydroxydihydropteridine-6-methenyltransferase (rxn30380_c), EC 2.5.1.15
   ABEE + 2-Amino-4-hydroxy-6-hydroxymethyl-7-8-dihydropteridinediphosphate → Dihydropteroate + PPi  (cytosol)
   Genes: pac:PPA0271

7. 2-Amino-4-hydroxy-6-hydroxymethyl-7,8-dihydropteridine:4- (rxn30369_c), EC 2.5.1.15
   6-hydroxymethyl dihydropterin + ABEE ⇌ H2O + Dihydropteroate  (cytosol)
   Genes: pac:PPA0271

8. Molybdenum Cofactor Biosynthesis Protein 1 (rxn24829_c), EC 4.1.99.18
   H2O + GTP → 8-amino-2,12,12-trihydroxy-4,4a,5a,6,9,10,11,11a,12,12a-decahydro-[1,3,2]dioxaphosphinino[4',5':5,6]pyrano[3,2-g]pteridine 2-oxide + PPi + H+  (cytosol)
   Genes: cte:CT1333 or pcn:TIB1ST10_02580 or kpf:IX53_07180

9. Gtp 8,9-Hydrolase (rxn00302_c), EC 3.5.4.16
   H2O + GTP → Formamidopyrimidine nucleoside triphosphate + H+  (cytosol)
   Genes: pac:PPA0261 or lte:JMUB4039_1986

10. Formamidopyrimidine Nucleoside Triphosphate Amidohydrolase (rxn03419_c), EC 3.5.4.16
   H2O + Formamidopyrimidine nucleoside triphosphate ⇌ 2,5-Diaminopyrimidine nucleoside triphosphate + Formate + H+  (cytosol)
   Genes: pac:PPA0261 or lte:JMUB4039_1986

11. 2,5-Diaminopyrimidine Nucleoside Triphosphate Mutase (rxn03421_c), EC 3.5.4.16
   2,5-Diaminopyrimidine nucleoside triphosphate ⇌ 2,5-Diamino-6-(5'-triphosphoryl-3',4'-trihydroxy-2'-oxopentyl)- amino-4-oxopyrimidine  (cytosol)
   Genes: pac:PPA0261 or lte:JMUB4039_1986

12. 2-Amino-4-Hydroxy-6-(Erythro-1,2,3-Trihydroxypropyl) Dihydropteridine Triphosphate Hydrolase (rxn03174_c), EC 3.5.4.16
   2,5-Diamino-6-(5'-triphosphoryl-3',4'-trihydroxy-2'-oxopentyl)- amino-4-oxopyrimidine → H2O + 7,8-Dihydroneopterin 3'-triphosphate  (cytosol)
   Genes: pac:PPA0261 or lte:JMUB4039_1986

13. 2-Amino-4-Hydroxy-6-(Erythro-1,2,3-Trihydroxypropyl) Dihydropteridine Triphosphate Phosphohydrolase (Alkaline Optimum) (rxn03167_c), EC 3.1.3.1
   7,8-Dihydroneopterin 3'-triphosphate + 3 H2O → 3 Phosphate + 2 H+ + Dihydroneopterin  (cytosol)
   Genes: llm:llmg_1854

14. Dihydroneopterin Aldolase (rxn30368_c), EC 4.1.2.25
   Dihydroneopterin ⇌ Glycolaldehyde + 6-hydroxymethyl dihydropterin  (cytosol)
   Genes: pac:PPA0272 or xya:ET471_03330

15. 2-amino-4-hydroxy-6-hydroxymethyldihydropteridine diphosphokinase (rxn30396_c), EC 2.7.6.3
   ATP + 6-hydroxymethyl dihydropterin ⇌ AMP + 2 H+ + 2-Amino-4-hydroxy-6-hydroxymethyl-7-8-dihydropteridinediphosphate  (cytosol)
   Genes: xya:ET471_03330 or pac:PPA0273

Genes: pac:PPA0271, pac:PPA0272, xya:ET471_03330, pak:HMPREF0675_5336, rsa:RSal33209_1025, pac:PPA1976, rha:RHA1_ro06665, llm:llmg_1854, pac:PPA0273, pak:HMPREF0675_3886, cte:CT1333, pcn:TIB1ST10_02580, kpf:IX53_07180, pac:PPA0261, lte:JMUB4039_1986